The Consensus Genome-Scale Metabolic Model of Yeast (hongzhonglu/digital_cell_course), a genome-scale metabolic model of Saccharomyces cerevisiae S288C: subsystems with one or two reactions

C5-branched dibasic acid metabolism
- cis-aconitate ⇌ trans-aconitate in the mitochondrion. spontaneous cis-aconitate(3-) to trans-aconitate, no gene assigned. PMID 11329290.
- cis-aconitate ⇌ trans-aconitate in the cytoplasm. spontaneous cis-aconitate(3-) to trans-aconitate, no gene assigned. PMID 11329290.

Propanoate metabolism
- dihydroxyacetone phosphate → methylglyoxal + phosphate in the cytoplasm. methylglyoxal synthase, no gene assigned.

Vitamin b6 metabolism
- H2O + pyridoxamine 5'-phosphate → phosphate + pyridoxamine in the cytoplasm. pyridoxamine phosphatase, no gene assigned.
- D-ribulose 5-phosphate + glyceraldehyde 3-phosphate + L-glutamine ⇌ H+ + 3 H2O + L-glutamate + phosphate + pyridoxal 5'-phosphate in the cytoplasm. D-ribulose 5-phosphate,D-glyceraldehyde 3-phosphate pyridoxal 5-phosphate-lyase (EC 4.3.3.6, 3.5.1.2), encoded by SNZ3 or SNZ2. added after new annotation (PR #142)

Superoxide metabolism
- 2 H+ + 2 superoxide → hydrogen peroxide + oxygen in the mitochondrion. superoxide:superoxide oxidoreductase (EC 1.15.1.1), encoded by SOD2. added after new annotation (PR #142) | rxnDirection curated (PR #227)
- 2 H+ + 2 superoxide → hydrogen peroxide + oxygen in the cytoplasm. superoxide:superoxide oxidoreductase (EC 1.15.1.1), encoded by SOD1. added after new annotation (PR #142) | rxnDirection curated (PR #227)

Transport [m, v]
- Zn(2+) [mitochondrion] ⇌ Zn(2+) [vacuole]. Zinc transporter YKE4, encoded by ZRC1 or COT1. added after new annotation (PR #142)

Threonylcarbamoyladenosine metabolism
- ATP + bicarbonate + L-threonine → diphosphate + H2O + L-Threonylcarbamoyladenylate in the cytoplasm. ATP:L-threonyl,bicarbonate adenylyltransferase (EC 2.7.7.87), encoded by SUA5. added after new annotation (PR #142)

Taurine and hypotaurine metabolism
- H2O + cysteamine S-phosphate → phosphate + cysteamine in the cytoplasm. alkaline phosphatase (EC 3.1.3.-), no gene assigned. added after the Biolog update (PR #149); rhea:37251;cysteamine S-phosphate_P Source
- oxygen + cysteamine → H+ + hypotaurine in the cytoplasm. Cysteamine:oxygen oxidoreductase (EC 1.13.11.19), no gene assigned. added after the Biolog update (PR #149); rhea:14409;cysteamine S-phosphate_P Source